One subsystem of C_acetobutylicum (DriesClose/Validation-PaRMMoSaHN), a genome-scale metabolic model of an organism or community that the file does not name: 3 reactions and 1 gene.

1. polyphosphate kinase, EC 2.7.4.1
   PPi + ATP <-> ADP + Triphosphate  (cytosol)
   Genes: BCPNCO_03350

2. Guanosine 3'-diphosphate 5'-triphosphate 5'-phosphohydrolase, EC 3.6.1.40
   H2O + Guanosine 5'-triphosphate,3'-diphosphate -> Phosphate + H+ + Guanosine 3',5'-bis(diphosphate)  (cytosol)

3. polyphosphate kinase, EC 2.7.4.1
   Phosphate + ATP -> PPi + ADP  (cytosol)
   Genes: BCPNCO_03350

Subsystem: polyphosphate metabolism